One subsystem of bin_19_unicycler (gzampieri/coco_paper), a genome-scale metabolic model of an organism or community that the file does not name: 6 reactions and 7 genes.
The model file names no subsystems; reactions are grouped by the subsystem or pathway that their identifiers have in BiGG, VMH, KEGG or MetaCyc, so a group may be only a fragment of its pathway.

- Acetaldehyde + Coenzyme A + Nicotinamide adenine dinucleotide ⇌ Acetyl-CoA + H+ + Nicotinamide adenine dinucleotide - reduced in the cytosol. Acetaldehyde dehydrogenase (acetylating) (EC 1.2.1.10), encoded by bin_19_unicycler__26_33.
- Acetyl-CoA + Phosphate ⇌ Acetyl phosphate + Coenzyme A in the cytosol. Phosphotransacetylase (EC 2.3.1.8), encoded by bin_19_unicycler__11_15.
- Acetate + ATP ⇌ Acetyl phosphate + ADP in the cytosol. Acetate kinase (EC 2.7.2.15), encoded by bin_19_unicycler__4_23.
- ATP [cytosol] + H2O [cytosol] + Sodium [cytosol] → ADP [cytosol] + H+ [cytosol] + Phosphate [cytosol] + Sodium [extracellular space]. Sodium transport out via ABC system (EC 3.6.3.15, 3.6.3.7), encoded by bin_19_unicycler__14_26.
- H+ + Oxaloacetate → CO2 + Pyruvate in the cytosol. Oxaloacetate decarboxylase (EC 4.1.1.3), encoded by bin_19_unicycler__6_27 or (bin_19_unicycler__39_7 and bin_19_unicycler__6_27).
- Coenzyme A + H+ + Pyruvate + Flavodoxin (oxidized) - obsolete → Acetyl-CoA + CO2 + Flavodoxin (reduced) - obsolete in the cytosol. Pyruvate flavodoxin oxidoreductase (EC 1.2.7.-, 1.2.7.1), encoded by bin_19_unicycler__2_32.

Subsystem: Pyruvate metabolism